One subsystem of AGORA2 Escherichia coli O157 H7 str EC4084, a genome-scale metabolic model of Escherichia coli O157 H7 str EC4084, version 2.01: 12 reactions and 11 genes.

1. 3-methyl-2-oxobutanoate hydroxymethyltransferase, EC 2.1.2.11
   3-methyl-2-oxobutanoate + H2O + 5,10-Methylenetetrahydrofolate → 2-Dehydropantoate + 5,6,7,8-Tetrahydrofolate  (cytosol)
   Genes: 702432.3.4559.peg

2. 2-dehydropantoate 2-reductase, EC 1.1.1.169
   2-Dehydropantoate + H+ + NADPH → NADP+ + (R)-Pantoate  (cytosol)
   Genes: 702432.3.1082.peg

3. pantothenate synthase, EC 6.3.2.1
   beta-alanine + ATP + (R)-Pantoate → AMP + H+ + (R)-Pantothenate + Diphosphate  (cytosol)
   Genes: 702432.3.4560.peg

4. Pantothenate Kinase, EC 2.7.1.33
   ATP + (R)-Pantothenate → D-4-Phosphopantothenate + ADP + H+  (cytosol)
   Genes: 702432.3.5082_7.peg

5. Phosphopantothenate-Cysteine Ligase, EC 6.3.2.-, 6.3.2.5
   D-4-Phosphopantothenate + ATP + L-cysteine → N-((R)-4-Phosphopantothenoyl)-L-cysteine + AMP + H+ + Diphosphate  (cytosol)
   Genes: EC4084_RS27980

6. Phosphopantothenoylcysteine Decarboxylase, EC 4.1.1.36
   N-((R)-4-Phosphopantothenoyl)-L-cysteine + H+ → CO2 + Pantetheine 4-phosphate  (cytosol)
   Genes: 702432.3.5344.peg

7. Phosphopantetheine Adenylyltransferase (Ec 2.7.7.3)
   ATP + H+ + Pantetheine 4-phosphate → Dephospho-CoA + Diphosphate  (cytosol)
   Genes: 702432.3.5339_15.peg

8. Dephospho Coenzyme A Kinase, EC 2.7.1.24
   ATP + Dephospho-CoA → ADP + CoA + H+  (cytosol)
   Genes: 702432.3.4592_12.peg

9. ATP:Pantothenate 4-Phosphotransferase, EC 2.7.1.33
   ATP + pantetheine ⇌ ADP + H+ + Pantetheine 4-phosphate  (cytosol)
   Genes: 702432.3.5082_7.peg

10. (R)-4-Phosphopantothenate:L-Cysteine Ligase Ec:6.3.2.5
   D-4-Phosphopantothenate + CTP + L-cysteine → N-((R)-4-Phosphopantothenoyl)-L-cysteine + CMP + H+ + Diphosphate  (cytosol)
   Genes: 702432.3.5344.peg

11. acyl-carrier protein synthase, EC 2.7.8.7
   apoprotein + CoA → acyl carrier protein + H+ + adenosine 3,5-bismonophosphate(4-)  (cytosol)
   Genes: EC4084_RS25775 or EC4084_RS04685

12. [acyl-carrier-protein] phosphodiesterase, EC 3.1.4.14
   acyl carrier protein + H2O → apoprotein + H+ + Pantetheine 4-phosphate  (cytosol)
   Genes: EC4084_RS26455

Genes: EC4084_RS25775, EC4084_RS04685, EC4084_RS26455, 702432.3.4592_12.peg, 702432.3.1082.peg, 702432.3.4559.peg, 702432.3.4560.peg, 702432.3.5082_7.peg, 702432.3.5344.peg, EC4084_RS27980, 702432.3.5339_15.peg

Subsystem: CoA synthesis